# Glycolysis / Gluconeogenesis - Streptococcus thermophilus LMD-9
KEGG pathway ste00010
Organism: Streptococcus thermophilus LMD-9 (Prokaryotes > Bacteria > Bacilli > Streptococcus)
Genes are placed on KEGG's reference pathway by orthology. The organism may not use every step.
Class: Metabolism > Carbohydrate metabolism

[Glycolysis (Embden-Meyerhof pathway), glucose => pyruvate (module M00001, complete in this genome)]
1) alpha-D-Glucose => alpha-D-Glucose 6-phosphate. ATP + alpha-D-Glucose <=> ADP + alpha-D-Glucose 6-phosphate (R01786, EC 2.7.1.2). Catalysed by glucokinase: STER_0770.
2) alpha-D-Glucose 6-phosphate <=> D-Fructose 6-phosphate (R13199, EC 5.3.1.9). Catalysed by glucose-6-phosphate isomerase: STER_0241.
3) D-Fructose 6-phosphate => D-Fructose 1,6-bisphosphate. ATP + D-Fructose 6-phosphate <=> ADP + D-Fructose 1,6-bisphosphate (R00756, EC 2.7.1.11). Catalysed by 6-phosphofructokinase 1: STER_1164.
4) D-Fructose 1,6-bisphosphate <=> Glycerone phosphate + D-Glyceraldehyde 3-phosphate (R01068, EC 4.1.2.13). Catalysed by fructose-bisphosphate aldolase, class II: STER_1876.
5) Glycerone phosphate <=> D-Glyceraldehyde 3-phosphate. D-Glyceraldehyde 3-phosphate <=> Glycerone phosphate (R01015, EC 5.3.1.1). Catalysed by triosephosphate isomerase (TIM): STER_0525.
6) D-Glyceraldehyde 3-phosphate <=> 3-Phospho-D-glyceroyl phosphate. D-Glyceraldehyde 3-phosphate + Orthophosphate + NAD+ <=> 3-Phospho-D-glyceroyl phosphate + NADH + H+ (R01061, EC 1.2.1.12). Catalysed by glyceraldehyde 3-phosphate dehydrogenase (phosphorylating): STER_1761.
7) 3-Phospho-D-glyceroyl phosphate <=> 3-Phospho-D-glycerate. ATP + 3-Phospho-D-glycerate <=> ADP + 3-Phospho-D-glyceroyl phosphate (R01512, EC 2.7.2.3). Catalysed by phosphoglycerate kinase: STER_1755.
8) 3-Phospho-D-glycerate <=> 2-Phospho-D-glycerate. 2-Phospho-D-glycerate <=> 3-Phospho-D-glycerate (R01518, EC 5.4.2.11). Catalysed by 2,3-bisphosphoglycerate-dependent phosphoglycerate mutase: STER_1172.
9) 2-Phospho-D-glycerate <=> Phosphoenolpyruvate. 2-Phospho-D-glycerate <=> Phosphoenolpyruvate + H2O (R00658, EC 4.2.1.11). Catalysed by enolase 1/2/3: STER_0684.
10) Phosphoenolpyruvate => Pyruvate. ATP + Pyruvate <=> ADP + Phosphoenolpyruvate (R00200, EC 2.7.1.40). Catalysed by pyruvate kinase: STER_1163.

[Pyruvate oxidation, pyruvate => acetyl-CoA (module M00307, complete in this genome)]
1) Pyruvate + Thiamin diphosphate => 2-(alpha-Hydroxyethyl)thiamine diphosphate. Pyruvate + Thiamin diphosphate <=> 2-(alpha-Hydroxyethyl)thiamine diphosphate + CO2 (R00014, EC 1.2.4.1). Catalysed by pyruvate dehydrogenase E1 component subunit alpha: STER_1036; pyruvate dehydrogenase E1 component subunit beta: STER_1035.
2) 2-(alpha-Hydroxyethyl)thiamine diphosphate + Enzyme N6-(lipoyl)lysine <=> [Dihydrolipoyllysine-residue acetyltransferase] S-acetyldihydrolipoyllysine + Thiamin diphosphate (R03270, EC 1.2.4.1). Catalysed by pyruvate dehydrogenase E1 component subunit alpha: STER_1036; pyruvate dehydrogenase E1 component subunit beta: STER_1035.
3) [Dihydrolipoyllysine-residue acetyltransferase] S-acetyldihydrolipoyllysine <=> Acetyl-CoA + Enzyme N6-(dihydrolipoyl)lysine. Acetyl-CoA + Enzyme N6-(dihydrolipoyl)lysine <=> CoA + [Dihydrolipoyllysine-residue acetyltransferase] S-acetyldihydrolipoyllysine (R02569, EC 2.3.1.12). Catalysed by pyruvate dehydrogenase E2 component (dihydrolipoyllysine-residue acetyltransferase): STER_1034.
- Alternative to steps 1-3: Pyruvate => Acetyl-CoA. Pyruvate + CoA + NAD+ <=> Acetyl-CoA + CO2 + NADH + H+ (R00209, EC 1.2.1.104). Catalysed by pyruvate dehydrogenase E1 component subunit alpha: STER_1036; pyruvate dehydrogenase E1 component subunit beta: STER_1035; dihydrolipoyl dehydrogenase: STER_1033; pyruvate dehydrogenase E2 component (dihydrolipoyllysine-residue acetyltransferase): STER_1034.
4) Enzyme N6-(dihydrolipoyl)lysine <=> Enzyme N6-(lipoyl)lysine. Enzyme N6-(dihydrolipoyl)lysine + NAD+ <=> Enzyme N6-(lipoyl)lysine + NADH + H+ (R07618, EC 1.8.1.4). Catalysed by dihydrolipoyl dehydrogenase: STER_1033.

[Further reactions]
- alpha-D-Glucose <=> beta-D-Glucose (R01602, EC 5.1.3.3). Catalysed by aldose 1-epimerase: STER_1368.
- beta-D-Glucose => beta-D-Glucose 6-phosphate. ATP + beta-D-Glucose <=> ADP + beta-D-Glucose 6-phosphate (R01600, EC 2.7.1.2). Catalysed by glucokinase: STER_0770.
- alpha-D-Glucose 6-phosphate <=> beta-D-Glucose 6-phosphate (R02739, EC 5.3.1.9). Catalysed by glucose-6-phosphate isomerase: STER_0241.
- alpha-D-Glucose 6-phosphate <=> beta-D-Fructose 6-phosphate (R02740, EC 5.3.1.9). Catalysed by glucose-6-phosphate isomerase: STER_0241.
- D-Glyceraldehyde 3-phosphate => 3-Phospho-D-glycerate. D-Glyceraldehyde 3-phosphate + NADP+ + H2O <=> 3-Phospho-D-glycerate + NADPH + H+ (R01058, EC 1.2.1.9). Catalysed by glyceraldehyde-3-phosphate dehydrogenase (NADP+): STER_1241.
- (S)-Lactate <=> Pyruvate. (S)-Lactate + NAD+ <=> Pyruvate + NADH + H+ (R00703, EC 1.1.1.27). Catalysed by L-lactate dehydrogenase: STER_1257, STER_0694.
- Ethanol <=> Acetaldehyde. Ethanol + NAD+ <=> Acetaldehyde + NADH + H+ (R00754, EC 1.1.1.1). Catalysed by alcohol dehydrogenase: STER_0949.
- D-Glucose 1-phosphate <=> alpha-D-Glucose 6-phosphate (R00959, EC 5.4.2.2). Catalysed by phosphoglucomutase: STER_0833.
- D-Glucose => alpha-D-Glucose 6-phosphate. Protein N(pi)-phospho-L-histidine + D-Glucose <=> Protein histidine + alpha-D-Glucose 6-phosphate (R02738, EC 2.7.1.199). Catalysed by sugar PTS system EIIA component: STER_0239.
- Salicin => Salicin 6-phosphate. Protein N(pi)-phospho-L-histidine + Salicin <=> Protein histidine + Salicin 6-phosphate (R04394, EC 2.7.1.-). Catalysed by sugar PTS system EIIA component: STER_0239.
- Arbutin => Arbutin 6-phosphate. Protein N(pi)-phospho-L-histidine + Arbutin <=> Protein histidine + Arbutin 6-phosphate (R05132, EC 2.7.1.-). Catalysed by sugar PTS system EIIA component: STER_0239.

[Modules complete in this genome]
- Glycolysis, core module involving three-carbon compounds (M00002)
- Glycolysis (Embden-Meyerhof pathway), glucose => pyruvate (M00001)
- Pyruvate oxidation, pyruvate => acetyl-CoA (M00307)
